target_model_Cluster06_t1pks (kaist-sbml/gem): Valine, Leucine, and Isoleucine Metabolism
Organism: an organism or community that the file does not name
31 reactions and 73 genes.

1. acetolactate synthase (ACLS), EC 2.2.1.6
   2 Pyruvate + H+ => CO2 + (S)-2-Acetolactate  (cytoplasm)
   Genes: (SAP1_RS09630 and SAP1_RS05295 and SAP1_RS36805 and SAP1_RS27630 and SAP1_RS27345 and SAP1_RS10960 and SAP1_RS10705 and SAP1_RS14280 and SAP1_RS14275) or SAP1_RS05295 or SAP1_RS27345 or SAP1_RS14280

2. acetohydroxy acid isomeroreductase (KARA1i)
   H+ + (S)-2-Acetolactate + NADPH => (R)-2,3-Dihydroxy-3-methylbutanoate + NADP+  (cytoplasm)
   Genes: SAP1_RS14270

3. dihydroxy-acid dehydratase (2,3-dihydroxy-3-methylbutanoate) (DHAD1), EC 4.2.1.9
   (R)-2,3-Dihydroxy-3-methylbutanoate => H2O + 3-Methyl-2-oxobutanoate  (cytoplasm)
   Genes: SAP1_RS32835 or SAP1_RS24425 or SAP1_RS32835 or SAP1_RS24425

4. 2-isopropylmalate synthase (IPPS), EC 2.3.3.13
   H2O + 3-Methyl-2-oxobutanoate + Acetyl-CoA => 3-Carboxy-3-hydroxy-4-methylpentanoate + H+ + CoA  (cytoplasm)
   Genes: SAP1_RS28985

5. 2-isopropylmalate hydratase (IPPMIb), EC 4.2.1.33
   H2O + 2-Isopropylmaleate <=> 3-Carboxy-3-hydroxy-4-methylpentanoate  (cytoplasm)
   Genes: SAP1_RS14025 and SAP1_RS14020

6. 2-oxoisovalerate dehydrogenase (acylating; 3-methyl-2-oxobutanoate) (OIVD2), EC 1.2.1.25
   3-Methyl-2-oxobutanoate + NAD+ + CoA => CO2 + NADH + Isobutyryl-CoA  (cytoplasm)
   Genes: (SAP1_RS22705 and SAP1_RS22635 and SAP1_RS22700 and SAP1_RS22630) or (SAP1_RS22710 and SAP1_RS22640 and SAP1_RS22705 and SAP1_RS22635 and SAP1_RS22700 and SAP1_RS22630) or (SAP1_RS03860 and SAP1_RS37835 and SAP1_RS22710 and SAP1_RS22640) or SAP1_RS17345 or SAP1_RS31110 or SAP1_RS03860 or SAP1_RS11350

7. acyl-CoA dehydrogenase (Isobutiryl-CoA) (ACOAD9)
   Isobutyryl-CoA + FAD => FADH2 + 2-Methylprop-2-enoyl-CoA  (cytoplasm)
   Genes: SAP1_RS35640 or SAP1_RS10125 or SAP1_RS20045 or SAP1_RS04105 or SAP1_RS06840 or SAP1_RS13430 or SAP1_RS27290 or SAP1_RS07235 or SAP1_RS12100 or SAP1_RS33720 or SAP1_RS27315 or SAP1_RS34075 or SAP1_RS34005 or SAP1_RS36710 or SAP1_RS25995

8. 3-hydroxyacyl-CoA dehydratase (3-hydroxyisobutyryl-CoA) (ECOAH12), EC 4.2.1.17
   2-Methylprop-2-enoyl-CoA + H2O => (S)-3-Hydroxyisobutyryl-CoA  (cytoplasm)
   Genes: SAP1_RS08920 or SAP1_RS22615 or SAP1_RS34750 or SAP1_RS11750 or SAP1_RS10095 or SAP1_RS14965

9. valine transaminase (VALTA), EC 2.6.1.42, 2.6.1.6
   L-Valine + 2-Oxoglutarate <=> L-Glutamate + 3-Methyl-2-oxobutanoate  (cytoplasm)
   Genes: SAP1_RS35060

10. isoleucine transaminase (ILETA), EC 2.6.1.42
   2-Oxoglutarate + L-Isoleucine <=> (S)-3-Methyl-2-oxopentanoate + L-Glutamate  (cytoplasm)
   Genes: SAP1_RS35060

11. 2-oxoisovalerate dehydrogenase (acylating; 3-methyl-2-oxopentanoate) (OIVD3), EC 1.2.1, 1.2.1.25
   CoA + NAD+ + (S)-3-Methyl-2-oxopentanoate => CO2 + NADH + 2-Methylbutanoyl-CoA  (cytoplasm)
   Genes: (SAP1_RS22705 and SAP1_RS22635 and SAP1_RS22700 and SAP1_RS22630) or (SAP1_RS22710 and SAP1_RS22640 and SAP1_RS22705 and SAP1_RS22635 and SAP1_RS22700 and SAP1_RS22630) or (SAP1_RS03860 and SAP1_RS37835 and SAP1_RS22710 and SAP1_RS22640) or SAP1_RS17345 or SAP1_RS31110 or SAP1_RS03860 or SAP1_RS11350

12. acyl-CoA dehydrogenase (2-Methyl-butanoyl-CoA) (ACOADH1), EC 1.3.99.3
   2-Methylbutanoyl-CoA + FAD => trans-2-Methylbut-2-enoyl-CoA + FADH2  (cytoplasm)
   Genes: SAP1_RS35640 or SAP1_RS10125 or SAP1_RS20045 or SAP1_RS04105 or SAP1_RS06840 or SAP1_RS13430 or SAP1_RS27290 or SAP1_RS07235 or SAP1_RS12100 or SAP1_RS33720 or SAP1_RS27315 or SAP1_RS34075 or SAP1_RS34005 or SAP1_RS36710 or SAP1_RS25995

13. 2-Methylprop-2-enoyl-CoA (2-Methylbut-2-enoyl-CoA) (ECOAH9ir), EC 4.2.1.17
   trans-2-Methylbut-2-enoyl-CoA + H2O => (S)-3-Hydroxy-2-methylbutyryl-CoA  (cytoplasm)
   Genes: SAP1_RS08920 or SAP1_RS22615 or SAP1_RS34750 or SAP1_RS11750 or SAP1_RS10095 or SAP1_RS14965

14. 3-hydroxyacyl-CoA dehydrogenase (2-Methylacetoacetyl-CoA) (HACD9), EC 1.1.1.178, 1.1.1.35
   NAD+ + (S)-3-Hydroxy-2-methylbutyryl-CoA <=> NADH + H+ + 2-Methyl-3-acetoacetyl-CoA  (cytoplasm)
   Genes: SAP1_RS08920 or SAP1_RS22615 or SAP1_RS34750 or SAP1_RS11750 or SAP1_RS10095 or SAP1_RS14965

15. acetyl-CoA C-acetyltransferase (ACACT10r)
   2-Methyl-3-acetoacetyl-CoA + CoA <=> Propanoyl-CoA + Acetyl-CoA  (cytoplasm)
   Genes: SAP1_RS08925 or SAP1_RS30200 or SAP1_RS18210 or SAP1_RS11745 or SAP1_RS36190 or SAP1_RS08535 or SAP1_RS14895 or SAP1_RS07410 or SAP1_RS31995 or SAP1_RS30200 or SAP1_RS36190 or SAP1_RS08535 or SAP1_RS14895 or SAP1_RS07410 or SAP1_RS31995

16. leucine transaminase (LEUTA), EC 2.6.1.42, 2.6.1.6, 2.6.1.67
   L-Leucine + 2-Oxoglutarate <=> 4-Methyl-2-oxopentanoate + L-Glutamate  (cytoplasm)
   Genes: SAP1_RS35060

17. 2-oxoisovalerate dehydrogenase (acylating; 4-methyl-2-oxopentaoate) (OIVD1)
   4-Methyl-2-oxopentanoate + CoA + NAD+ => Isovaleryl-CoA + NADH + CO2  (cytoplasm)
   Genes: (SAP1_RS22705 and SAP1_RS22635 and SAP1_RS22700 and SAP1_RS22630) or (SAP1_RS22710 and SAP1_RS22640 and SAP1_RS22705 and SAP1_RS22635 and SAP1_RS22700 and SAP1_RS22630) or (SAP1_RS03860 and SAP1_RS37835 and SAP1_RS22710 and SAP1_RS22640) or SAP1_RS17345 or SAP1_RS31110 or SAP1_RS03860 or SAP1_RS11350

18. acyl-CoA dehydrogenase (Isovaleryl-CoA) (ACOAD8)
   FAD + Isovaleryl-CoA => 3-Methylbut-2-enoyl-CoA + FADH2  (cytoplasm)
   Genes: SAP1_RS35640 or SAP1_RS10125 or SAP1_RS20045 or SAP1_RS04105 or SAP1_RS06840 or SAP1_RS13430 or SAP1_RS27290 or SAP1_RS07235 or SAP1_RS12100 or SAP1_RS33720 or SAP1_RS27315 or SAP1_RS34075 or SAP1_RS34005 or SAP1_RS36710 or SAP1_RS25995

19. methylcrotonoyl-CoA carboxylase (MCCC), EC 6.4.1.4
   Bicarbonate + 3-Methylbut-2-enoyl-CoA + ATP => 3-Methylglutaconyl-CoA + H+ + Phosphate + ADP  (cytoplasm)
   Genes: SAP1_RS20055 and SAP1_RS14135 and SAP1_RS17305 and SAP1_RS12080 and SAP1_RS27305 and SAP1_RS20050 and SAP1_RS34505 and SAP1_RS17330 and SAP1_RS27300

20. 3-hydroxyisobutyrate dehydrogenase (HIBD)
   NAD+ + 3-Hydroxy-2-methylpropanoate <=> NADH + (S)-Methylmalonate semialdehyde + H+  (cytoplasm)
   Genes: SAP1_RS08210

21. hydroxymethylglutaryl-CoA lyase (HMGL), EC 4.1.3.4
   Hydroxymethylglutaryl-CoA => Acetoacetate + Acetyl-CoA  (cytoplasm)
   Genes: SAP1_RS27295

22. 3-oxoacid CoA-transferase (Succinyl-CoA: acetoacetate) (OCOAT1), EC 2.8.3.5
   Succinyl-CoA + Acetoacetate => Acetoacetyl-CoA + Succinate  (cytoplasm)
   Genes: SAP1_RS09025 and SAP1_RS09020

23. isoleucine dehydrogenase (NAD, irreversible) (ILEDxi)
   L-Isoleucine + H2O + NAD+ => Ammonium + H+ + (S)-3-Methyl-2-oxopentanoate + NADH  (cytoplasm)
   Genes: SAP1_RS21420

24. 3-isopropylmalate dehydrogenase (IPMD), EC 1.1.1.85
   NAD+ + 3-Carboxy-2-hydroxy-4-methylpentanoate => NADH + 3-Carboxy-4-methyl-2-oxopentanoate + H+  (cytoplasm)
   Genes: SAP1_RS14210

25. 2-Oxo-4-methyl-3-carboxypentanoate decarboxylation (OMCDC), EC 1.1.1.85
   3-Carboxy-4-methyl-2-oxopentanoate + H+ => CO2 + 4-Methyl-2-oxopentanoate  (cytoplasm)
   Genes: none (spontaneous)

26. 3-isopropylmalate dehydratase (IPPMIa), EC 4.2.1.33
   3-Carboxy-2-hydroxy-4-methylpentanoate <=> 2-Isopropylmaleate + H2O  (cytoplasm)
   Genes: SAP1_RS14025 and SAP1_RS14020

27. L-threonine deaminase (THRD_L), EC 4.3.1.19
   L-Threonine => Ammonium + 2-Oxobutanoate  (cytoplasm)
   Genes: SAP1_RS17150

28. 2-aceto-2-hydroxybutanoate synthase (ACHBS), EC 2.2.1.6
   Pyruvate + 2-Oxobutanoate + H+ => (S)-2-Aceto-2-hydroxybutanoate + CO2  (cytoplasm)
   Genes: (SAP1_RS09630 and SAP1_RS05295 and SAP1_RS36805 and SAP1_RS27630 and SAP1_RS27345 and SAP1_RS10960 and SAP1_RS10705 and SAP1_RS14280 and SAP1_RS14275) or SAP1_RS05295 or SAP1_RS27345 or SAP1_RS14280

29. ketol-acid reductoisomerase (2-Aceto-2-hydroxybutanoate) (KARA2i)
   (S)-2-Aceto-2-hydroxybutanoate + H+ + NADPH => NADP+ + (R)-2,3-Dihydroxy-3-methylpentanoate  (cytoplasm)
   Genes: SAP1_RS14270

30. Dihydroxy-acid dehydratase (2,3-dihydroxy-3-methylpentanoate) (DHAD2), EC 4.2.1.9
   (R)-2,3-Dihydroxy-3-methylpentanoate => (S)-3-Methyl-2-oxopentanoate + H2O  (cytoplasm)
   Genes: SAP1_RS32835 or SAP1_RS24425 or SAP1_RS32835 or SAP1_RS24425

31. valine dehydrogenase (NAD, irreversible) (VALDxi)
   H2O + L-Valine + NAD+ => Ammonium + 3-Methyl-2-oxobutanoate + H+ + NADH  (cytoplasm)
   Genes: SAP1_RS21420